Synthesis and degradation of ketone bodies in an organism or community that the file does not name
Subsystem of iQY1018 (faepimnipa/GEMs_bacteria), a genome-scale metabolic model of an organism or community that the file does not name. It holds 3 reactions and 5 genes.
The model file names no subsystems; reactions are grouped by the subsystem or pathway that their identifiers have in BiGG, VMH, KEGG or MetaCyc, so a group may be only a fragment of its pathway.

reaction | equation | compartment | EC | gene rule | PMID
(S)-3-Hydroxy-3-methylglutaryl-CoA acetoacetate-lyase | HMG-CoA <=> Acetyl-CoA + Acetoacetate | cytosol | 4.1.3.4 | PST_3217 or PST_1716 | -
Succinyl-CoA:3-oxo-acid CoA-transferase | Succinyl-CoA + Acetoacetate <=> Succinate + Acetoacetyl-CoA | cytosol | 2.8.3.5 | PST_3219 or PST_3218 | -
(R)-3-Hydroxybutanoate:NAD+ oxidoreductase | NAD + (R)-3-Hydroxybutanoate <=> NADH + H+ + Acetoacetate | cytosol | 1.1.1.30 | PST_0861 | -